One subsystem of AGORA2 Actinobacillus pleuropneumoniae serovar 2 str S1536, a genome-scale metabolic model of Actinobacillus pleuropneumoniae serovar 2 str S1536, version 2.01: 4 reactions and 1 gene.

reaction | equation | compartment | EC | gene rule | PMID
GD1b synthase | CMP-N-acetyl-beta-neuraminate(2-) + ganglioside GM1 <=> CMP + GD1b + H+ | cytosol | - | APPSER2_RS03775 | -
GD2 synthase | N-Acetyl-D-galactosaminyl-1,4-beta-N-acetylneuraminyl-2,3-alpha-D- galactosyl-1,4-beta-D-glucosylceramide + CMP-N-acetyl-beta-neuraminate(2-) <=> CMP + GD2 + H+ | cytosol | - | APPSER2_RS03775 | -
GQ1 synthase | CMP-N-acetyl-beta-neuraminate(2-) + GT1a <=> CMP + GQ1 + H+ | cytosol | - | APPSER2_RS03775 | -
GT1b synthase | CMP-N-acetyl-beta-neuraminate(2-) + N-acetylneuraminosyl-D-galactosyl-N-acetyl-D-galactosaminyl-(N-acetylneuraminosyl)-D-galactosyl-D-glucosylceramide dianion <=> CMP + GT1b + H+ | cytosol | - | APPSER2_RS03775 | -

Subsystem: O-glycan degradation